# Pyrimidine metabolism - Chlamydia trachomatis L3/404/LN
KEGG pathway ctrn00240
Organism: Chlamydia trachomatis L3/404/LN (Prokaryotes > Bacteria > Chlamydiota > Chlamydia)
The steps and any description are KEGG's general ones. This genome's genes are matched to them by orthology.
Class: Metabolism > Nucleotide metabolism

Pyrimidine ribonucleotide biosynthesis, UMP => UDP/UTP,CDP/CTP (module M00052, complete in this genome):
Step 1: UMP <=> UDP. ATP + UMP <=> ADP + UDP (R00158, EC 2.7.4.22). Catalysed by uridylate kinase: L3404_00716.
Step 2: UDP <=> UTP. ATP + UDP <=> ADP + UTP (R00156, EC 2.7.4.6). Catalysed by nucleoside-diphosphate kinase: L3404_00526.
Step 3: UTP => CTP. ATP + UTP + Ammonia <=> ADP + Orthophosphate + CTP (R00571, EC 6.3.4.2). Catalysed by CTP synthase: L3404_00184. Alternatively: ATP + UTP + L-Glutamine + H2O <=> ADP + Orthophosphate + CTP + L-Glutamate (R00573, EC 6.3.4.2). Catalysed by CTP synthase: L3404_00184.
Step 4: CTP <=> CDP. ATP + CDP <=> ADP + CTP (R00570, EC 2.7.4.6). Catalysed by nucleoside-diphosphate kinase: L3404_00526.

Deoxyribonucleotide biosynthesis, ADP/GDP/CDP/UDP => dATP/dGTP/dCTP/dUTP (module M00053, complete in this genome):
Step 1: ADP => dADP. dADP + Thioredoxin disulfide + H2O <=> Thioredoxin + ADP (R02017, EC 1.17.4.1). Catalysed by ribonucleoside-diphosphate reductase alpha chain: L3404_00879; ribonucleoside-diphosphate reductase beta chain: L3404_00880.
Step 2: dADP => dATP. ATP + dADP <=> ADP + dATP (R01137, EC 2.7.4.6). Catalysed by nucleoside-diphosphate kinase: L3404_00526.
Step 3: New starting compound: GDP => dGDP. dGDP + Thioredoxin disulfide + H2O <=> GDP + Thioredoxin (R02019, EC 1.17.4.1). Catalysed by ribonucleoside-diphosphate reductase alpha chain: L3404_00879; ribonucleoside-diphosphate reductase beta chain: L3404_00880.
Step 4: dGDP => dGTP. ATP + dGDP <=> ADP + dGTP (R01857, EC 2.7.4.6). Catalysed by nucleoside-diphosphate kinase: L3404_00526.
Step 5: New starting compound: CDP => dCDP. dCDP + Thioredoxin disulfide + H2O <=> Thioredoxin + CDP (R02024, EC 1.17.4.1). Catalysed by ribonucleoside-diphosphate reductase alpha chain: L3404_00879; ribonucleoside-diphosphate reductase beta chain: L3404_00880.
Step 6: dCDP <=> dCTP. ATP + dCDP <=> ADP + dCTP (R02326, EC 2.7.4.6). Catalysed by nucleoside-diphosphate kinase: L3404_00526.
Step 7: New starting compound: UDP => dUDP. dUDP + Thioredoxin disulfide + H2O <=> Thioredoxin + UDP (R02018, EC 1.17.4.1). Catalysed by ribonucleoside-diphosphate reductase alpha chain: L3404_00879; ribonucleoside-diphosphate reductase beta chain: L3404_00880.
Step 8: dUDP <=> dUTP. ATP + dUDP <=> ADP + dUTP (R02331, EC 2.7.4.6). Catalysed by nucleoside-diphosphate kinase: L3404_00526.

Pyrimidine deoxyribonucleotide biosynthesis, UDP => dTTP (module M00938, partly present):
Step 1: UDP => dUDP. Reaction R02018 (L3404_00879, L3404_00880), as in step 7 of module M00053.
Step 2: dUDP <=> dUTP. Reaction R02331 (L3404_00526), as in step 8 of module M00053.
Step 3: dUTP => dUMP. dUTP + H2O <=> dUMP + Diphosphate (R02100, EC 3.6.1.23). Catalysed by dUTP diphosphatase: L3404_00297.
Step 4: dUMP => dTMP. Reaction R02101 or R06613. No gene is listed for this step.
Step 5: dTMP => dTDP. ATP + dTMP <=> ADP + dTDP (R02094, EC 2.7.4.9). Catalysed by dTMP kinase: L3404_00189.
Step 6: dTDP <=> dTTP. ATP + dTDP <=> ADP + dTTP (R02093, EC 2.7.4.6). Catalysed by nucleoside-diphosphate kinase: L3404_00526.

Further reactions:
UMP => Uridine. UMP + H2O <=> Uridine + Orthophosphate (R00963, EC 3.1.3.5). Catalysed by 5'/3'-nucleotidase: L3404_00221.
dUMP => dUDP. ATP + dUMP <=> ADP + dUDP (R02098, EC 2.7.4.9). Catalysed by dTMP kinase: L3404_00189.
dUMP => Deoxyuridine. dUMP + H2O <=> Deoxyuridine + Orthophosphate (R02102, EC 3.1.3.5). Catalysed by 5'/3'-nucleotidase: L3404_00221.
dTMP => Thymidine. dTMP + H2O <=> Thymidine + Orthophosphate (R01569, EC 3.1.3.5). Catalysed by 5'/3'-nucleotidase: L3404_00221.
dTTP => dTMP. dTTP + H2O <=> dTMP + Diphosphate (R11323, EC 3.6.1.-). Catalysed by nucleoside triphosphate pyrophosphatase: L3404_00361.
UTP => UMP. UTP + H2O <=> UMP + Diphosphate (R00662, EC 3.6.1.-). Catalysed by nucleoside triphosphate pyrophosphatase: L3404_00361.
CTP => CMP. CTP + H2O <=> CMP + Diphosphate (R00515, EC 3.6.1.-). Catalysed by nucleoside triphosphate pyrophosphatase: L3404_00361.
CMP => Cytidine. CMP + H2O <=> Cytidine + Orthophosphate (R00511, EC 3.1.3.5). Catalysed by 5'/3'-nucleotidase: L3404_00221.
CMP <=> CDP. ATP + CMP <=> ADP + CDP (R00512, EC 2.7.4.25). Catalysed by CMP/dCMP kinase: L3404_00472.
dCMP => Deoxycytidine. dCMP + H2O <=> Deoxycytidine + Orthophosphate (R01664, EC 3.1.3.5). Catalysed by 5'/3'-nucleotidase: L3404_00221.
dCMP <=> dCDP. ATP + dCMP <=> ADP + dCDP (R01665, EC 2.7.4.25). Catalysed by CMP/dCMP kinase: L3404_00472.
2'-Deoxy-5-hydroxymethylcytidine-5'-diphosphate => 2'-Deoxy-5-hydroxymethylcytidine-5'-triphosphate. 2'-Deoxy-5-hydroxymethylcytidine-5'-diphosphate + ATP <=> 2'-Deoxy-5-hydroxymethylcytidine-5'-triphosphate + ADP (R00139, EC 2.7.4.6). Catalysed by nucleoside-diphosphate kinase: L3404_00526.
dCTP => dUTP. dCTP + H2O <=> dUTP + Ammonia (R02325, EC 3.5.4.13). Catalysed by dCTP deaminase: L3404_00041.
3'-UMP => Uridine. 3'-UMP + H2O <=> Uridine + Orthophosphate (R01877, EC 3.1.3.6). Catalysed by 5'/3'-nucleotidase: L3404_00221.
3'-CMP => Cytidine. 3'-CMP + H2O <=> Cytidine + Orthophosphate (R02370, EC 3.1.3.6). Catalysed by 5'/3'-nucleotidase: L3404_00221.

Modules complete in this genome:
Pyrimidine ribonucleotide biosynthesis, UMP => UDP/UTP,CDP/CTP (M00052)
Deoxyribonucleotide biosynthesis, ADP/GDP/CDP/UDP => dATP/dGTP/dCTP/dUTP (M00053)
